One subsystem of AGORA2 Streptococcus sp HPH0090, a genome-scale metabolic model of Streptococcus sp HPH0090, version 2.01: 6 reactions and 5 genes.

1. DCMP Deaminase, EC 3.5.4.12
   dCMP + H2O + H+ ⇌ dUMP + Ammonium  (cytosol)
   Genes: HMPREF1481_RS05980

2. Deoxycytidine Deaminase, EC 3.5.4.5
   Deoxycytidine + H2O + H+ → Deoxyuridine + Ammonium  (cytosol)
   Genes: HMPREF1481_RS03350

3. DUTP Diphosphatase, EC 3.6.1.-, 3.6.1.23, 3.6.1.9
   dUTP + H2O → dUMP + H+ + Diphosphate  (cytosol)
   Genes: HMPREF1481_RS09495

4. Cytidine Deaminase, EC 3.5.4.5
   Cytidine + H2O + H+ → Ammonium + Uridine  (cytosol)
   Genes: HMPREF1481_RS03350

5. Pyrimidine-Nucleoside Phosphorylase (Uracil), EC 2.4.2.2, 2.4.2.3
   phosphate + Uridine ⇌ alpha-D-Ribose 1-phosphate + uracil  (cytosol)
   Genes: HMPREF1481_RS03340 or HMPREF1481_RS02565

6. pyrimidine nucleoside phosphorylase cytosine, EC 2.4.2.2
   cytosine + alpha-D-Ribose 1-phosphate ⇌ Cytidine + phosphate  (cytosol)
   Genes: HMPREF1481_RS03340

Genes: HMPREF1481_RS03350, HMPREF1481_RS05980, HMPREF1481_RS09495, HMPREF1481_RS03340, HMPREF1481_RS02565

Subsystem: Pyrimidine catabolism